1841133.4 (emmamglass/bacterialvaginosis_interactions): Amino sugar and nucleotide sugar metabolism
Organism: Gardnerella sp. 26-12
8 reactions and 6 genes.
The model file names no subsystems; reactions are grouped by the subsystem or pathway that their identifiers have in BiGG, VMH, KEGG or MetaCyc, so a group may be only a fragment of its pathway.
Identifiers like gva:HMPREF0424_0240 are KEGG genes, often of other species, which seem to stand in for this genome's matching genes.

1. UDP-N-acetylmuramate:NADP+ oxidoreductase, EC 1.1.1.158, 1.3.1.98
   NADP + UDP-MurNAc <=> NADPH + UDP-N-acetylglucosamine enolpyruvate + H+  (cytosol)
   Genes: gva:HMPREF0424_0240

2. UDP-N-acetylmuramate:NADP+ oxidoreductase, EC 1.1.1.158, 1.3.1.98
   NAD + UDP-MurNAc <=> NADH + H+ + UDP-N-acetylglucosamine enolpyruvate  (cytosol)
   Genes: gva:HMPREF0424_0240

3. chitobiose N-acetylglucosaminohydrolase, EC 3.2.1.52
   Chitobiose + H2O <=> 2 N-Acetyl-beta-D-glucosamine  (cytosol)
   Genes: vig:BKP57_05100

4. Phosphoglucosamine Mutase, EC 5.4.2.10
   D-Glucosamine phosphate <=> D-Glucosamine1-phosphate  (cytosol)
   Genes: gva:HMPREF0424_1148

5. Glucosamine-1-Phosphate N-Acetyltransferase, EC 2.3.1.157
   D-Glucosamine1-phosphate + Acetyl-CoA => CoA + H+ + N-Acetyl-D-glucosamine1-phosphate  (cytosol)
   Genes: gva:HMPREF0424_1013

6. Udp-N-Acetylglucosamine Diphosphorylase, EC 2.7.7.23
   N-Acetyl-D-glucosamine1-phosphate + UTP <=> PPi + UDP-N-acetylglucosamine  (cytosol)
   Genes: gva:HMPREF0424_1013

7. Phosphoenolpyruvate:Udp-N-Acetyl-D-Glucosamine 1-Carboxyvinyl-Transferase, EC 2.5.1.7
   UDP-N-acetylglucosamine + Phosphoenolpyruvate => UDP-N-acetylglucosamine enolpyruvate + Phosphate  (cytosol)
   Genes: bcv:Bcav_3260 or gva:HMPREF0424_0206

8. UDP-N-acetyl-D-glucosamine 2-epimerase, EC 5.1.3.14
   UDP-N-acetylglucosamine <=> UDP-N-acetyl-D-mannosamine  (cytosol)